Steroid biosynthesis in Lactobacillus amylovorus
Subsystem of Lactobacillus amylovorus strain UBA624 (Tjmoutinho/Lactobacillus), a genome-scale metabolic model of Lactobacillus amylovorus. It holds 3 reactions and 1 gene.
The model file names no subsystems; reactions are grouped by the subsystem or pathway that their identifiers have in BiGG, VMH, KEGG or MetaCyc, so a group may be only a fragment of its pathway.

- S-Adenosyl-L-methionine + Cycloartenol <-> S-Adenosyl-homocysteine + H+ + 24-Methylenecycloartanol in the cytosol. rxn07312 (EC 2.1.1.41), encoded by 1604__SBML_DOTCSBML_DOT__peg_._465.
- S-Adenosyl-L-methionine + Zymosterol <-> S-Adenosyl-homocysteine + H+ + Fecosterol in the cytosol. S-Adenosyl-L-methionine:zymosterol C-methyltransferase (EC 2.1.1.41), encoded by 1604__SBML_DOTCSBML_DOT__peg_._465.
- Lanosterol -> Squalene 2,3-oxide in the cytosol. (S)-2,3-Epoxysqualene mutase (cyclizing, lanosterol-forming) (EC 5.4.99.7), no gene assigned.